AGORA2 Streptococcus mutans M2A: Terpenoid backbone biosynthesis
Organism: Streptococcus mutans M2A
6 reactions and 3 genes.

1. 4-(cytidine 5-diphospho)-2-C-methyl-D-erythritol kinase, EC 2.7.1.148
   4-(cytidine 5-diphospho)-2-C-methyl-D-erythritol + ATP -> 2-phospho-4-(cytidine 5-diphospho)-2-C-methyl-D-erythritol + ADP + H+  (cytosol)
   Genes: SMU74_RS00555

2. Hexaprenyl-pyrophosphate-synthase, EC 2.5.1.83
   Farnesyl diphosphate + 3 Isopentenyl diphosphate -> all-trans-Hexaprenyl diphosphate + 3 Diphosphate  (cytosol)

3. trans-hexaprenyltranstransferase, EC 2.5.1.30
   all-trans-Hexaprenyl diphosphate + Isopentenyl diphosphate -> all-trans-Heptaprenyl diphosphate + Diphosphate  (cytosol)

4. all-trans-Heptaprenyltransferase, EC 2.5.1.90
   all-trans-Heptaprenyl diphosphate + Isopentenyl diphosphate -> all-trans-Octaprenyl diphosphate + Diphosphate  (cytosol)

5. dimethylallyl-diphosphate:leachianone-G 2-dimethylallyltransferase
   Dimethylallyl diphosphate + Leachianone G <-> Diphosphate + Sophoraflavanone G  (cytosol)
   Genes: SMU74_RS05205

6. S-prenyl-L-cysteine:oxygen oxidoreductase
   H2O + O2 + Prenyl-L-cysteine -> L-cysteine + Hydrogen peroxide + Prenal  (cytosol)
   Genes: msrA

Genes: SMU74_RS00555, SMU74_RS05205, msrA